Biosynthesis of various siderophores - Pseudomonas aeruginosa B18
KEGG pathway sech00975
Organism: Pseudomonas aeruginosa B18 (Prokaryotes > Bacteria > other Gammaproteobacteria > Pseudomonas)
Genes are placed on KEGG's reference pathway by orthology. The organism may not use every step.
Class: Metabolism > Biosynthesis of other secondary metabolites

Reactions:
Links L-Aspartate 4-semialdehyde and L-2,4-Diaminobutanoate. L-Glutamate + L-Aspartate 4-semialdehyde <=> 2-Oxoglutarate + L-2,4-Diaminobutanoate (R06977, EC 2.6.1.76). Catalysed by diaminobutyrate-2-oxoglutarate transaminase: B18_23070, B18_24145.

Other genes on the map:
B18_24010: L-ornithine N5-monooxygenase [K10531; EC 1.14.13.195, 1.14.13.196]
